adenosine deoxyribonucleotides de novo biosynthesis in an organism or community that the file does not name
Subsystem of B_producta (DriesClose/Validation-PaRMMoSaHN), a genome-scale metabolic model of an organism or community that the file does not name. It holds 17 reactions and 3 genes.

- ATP + 2'-Deoxy-5-hydroxymethylcytidine-5'-diphosphate <-> ADP + 2'-Deoxy-5-hydroxymethylcytidine-5'-triphosphate in the cytosol. ATP:2'-deoxy-5-hydroxymethylcytidine-5'-diphosphate phosphotransferase (EC 2.7.4.6), encoded by OCPOBL_24870.
- ATP + UDP <-> ADP + UTP in the cytosol. ATP:UDP phosphotransferase (EC 2.7.4.6), encoded by OCPOBL_24870.
- ATP + GDP <-> ADP + GTP in the cytosol. ATP:GDP phosphotransferase (EC 2.7.4.6), encoded by OCPOBL_24870.
- ATP + NDP <-> ADP + NTP in the cytosol. ATP:nucleoside-diphosphate phosphotransferase (EC 2.7.4.6), encoded by OCPOBL_24870.
- ATP + CDP <-> ADP + CTP in the cytosol. ATP:CDP phosphotransferase (EC 2.7.4.6), encoded by OCPOBL_24870.
- ATP + IDP <-> ADP + ITP in the cytosol. ATP:IDP phosphotransferase (EC 2.7.4.6), encoded by OCPOBL_24870.
- ATP + dTDP <-> ADP + TTP in the cytosol. ATP:dTDP phosphotransferase (EC 2.7.4.6), encoded by OCPOBL_24870.
- ATP + dIDP <-> ADP + dITP in the cytosol. ATP:dIDP phosphotransferase (EC 2.7.4.6), encoded by OCPOBL_24870.
- ATP + dADP <-> ADP + dATP in the cytosol. ATP:dADP phosphotransferase (EC 2.7.4.6), encoded by OCPOBL_24870.
- ATP + dGDP <-> ADP + dGTP in the cytosol. ATP:dGDP phosphotransferase (EC 2.7.4.6), encoded by OCPOBL_24870.
- ATP + dCDP <-> ADP + dCTP in the cytosol. ATP:dCDP phosphotransferase (EC 2.7.4.6), encoded by OCPOBL_24870.
- ATP + dUDP <-> ADP + dUTP in the cytosol. ATP:dUDP phosphotransferase (EC 2.7.4.6), encoded by OCPOBL_24870.
- ADP + trdrd -> H2O + dADP + trdox in the cytosol. 2'-Deoxyadenosine 5'-diphosphate:oxidized-thioredoxin 2'-oxidoreductase (EC 1.17.4.1), encoded by OCPOBL_02510 and OCPOBL_02515.
- H2O + trdox + 2'-Deoxyribonucleoside diphosphate <-> trdrd + Ribonucleoside diphosphate in the cytosol. 2'-Deoxyribonucleoside diphosphate:oxidized-thioredoxin 2'-oxidoreductase (EC 1.17.4.1), encoded by OCPOBL_02510 and OCPOBL_02515.
- GDP + trdrd -> H2O + dGDP + trdox in the cytosol. 2'-Deoxyguanosine 5'-diphosphate:oxidized-thioredoxin 2'-oxidoreductase (EC 1.17.4.1), encoded by OCPOBL_02510 and OCPOBL_02515.
- UDP + trdrd -> H2O + dUDP + trdox in the cytosol. 2'-Deoxyuridine 5'-diphosphate:oxidized-thioredoxin 2'-oxidoreductase (EC 1.17.4.1), encoded by OCPOBL_02510 and OCPOBL_02515.
- CDP + trdrd -> H2O + dCDP + trdox in the cytosol. 2'-Deoxycytidine diphosphate:oxidized-thioredoxin 2'-oxidoreductase (EC 1.17.4.1), encoded by OCPOBL_02510 and OCPOBL_02515.

Genes: OCPOBL_24870, OCPOBL_02510, OCPOBL_02515